Pathway: Taurine and hypotaurine metabolism - Mycoplasmoides genitalium M2321
KEGG pathway mgc00430
Organism: Mycoplasmoides genitalium M2321 (Prokaryotes > Bacteria > Mycoplasmatota > Mycoplasmoides)
Projected from a reference pathway through KEGG orthologs, so not all of it need apply to this organism.
Only part of this genome's gene assignments is listed here.
Class: Metabolism > Metabolism of other amino acids

[Phosphate acetyltransferase-acetate kinase pathway, acetyl-CoA => acetate (module M00579, complete in this genome)]
1. Acetyl-CoA <=> Acetyl phosphate. Acetyl-CoA + Orthophosphate <=> CoA + Acetyl phosphate (R00230, EC 2.3.1.8). Catalysed by phosphate acetyltransferase: eutD (CM9_01790).
2. Acetyl phosphate <=> Acetate. ATP + Acetate <=> ADP + Acetyl phosphate (R00315, EC 2.7.2.1). Catalysed by acetate kinase: CM9_02135.

[Modules complete in this genome]
  Phosphate acetyltransferase-acetate kinase pathway, acetyl-CoA => acetate (M00579)
